One subsystem of 1262898.0 (lanl/friendlyNets), a genome-scale metabolic model of Faecalibacterium sp. CAG:82: 3 reactions.
The model file names no subsystems; reactions are grouped by the subsystem or pathway that their identifiers have in BiGG, VMH, KEGG or MetaCyc, so a group may be only a fragment of its pathway.

1. acetyl-CoA:acetoacetyl-CoA C-acetyltransferase (thioester-hydrolysing, carboxymethyl-forming), EC 2.3.3.10, 4.1.3.5
   H2O + Acetyl-CoA + Acetoacetyl-CoA => HMG-CoA + CoA + H+  (cytosol)

2. succinyl-CoA:acetoacetate CoA-transferase, EC 2.8.3.5
   Succinate + Acetoacetyl-CoA => Succinyl-CoA + Acetoacetate  (cytosol)

3. (S)-3-hydroxy-3-methylglutaryl-CoA acetoacetate-lyase (acetyl-CoA-forming), EC 4.1.3.4
   Acetyl-CoA + Acetoacetate => HMG-CoA  (cytosol)

Subsystem: Synthesis and degradation of ketone bodies